Valine, leucine and isoleucine degradation in Pseudomonas putida KT2440
Subsystem of m9-EX_fer_e:2.91Context_Model (extrevaro/e-merlin), a genome-scale metabolic model of Pseudomonas putida KT2440. It holds 5 reactions and 7 genes.
The model file names no subsystems; reactions are grouped by the subsystem or pathway that their identifiers have in BiGG, VMH, KEGG or MetaCyc, so a group may be only a fragment of its pathway.

reaction | equation | compartment | EC | gene rule | PMID
Methylcrotonoyl-CoA carboxylase | 3-Methylbut-2-enoyl-CoA + ATP C10H12N5O13P3 + Bicarbonate => 3-Methylglutaconyl-CoA + ADP C10H12N5O10P2 + H+ + Phosphate | cytosol | 6.4.1.4 | PP_4065 and PP_4067 | -
Methylglutaconyl-CoA hydratase | 3-Methylglutaconyl-CoA + H2O => Hydroxymethylglutaryl CoA C27H39N7O20P3S | cytosol | 4.2.1.18 | PP_4066 | -
2-oxoisovalerate dehydrogenase (acylating; 4-methyl-2-oxopentaoate) | 4-Methyl-2-oxopentanoate + CoA + NAD+ <=> CO2 + Isovaleryl-CoA + NADH | cytosol | 1.2.1, 1.2.1.25 | PP_4401 and PP_4402 and PP_4403 and PP_4404 | -
2-oxoisovalerate dehydrogenase (acylating; 3-methyl-2-oxobutanoate) | 3-Methyl-2-oxobutanoate + CoA + NAD+ => CO2 + Isobutyryl-CoA + NADH | cytosol | 1.2.1.25 | PP_4401 and PP_4402 and PP_4403 and PP_4404 | -
2-oxoisovalerate dehydrogenase (acylating; 3-methyl-2-oxopentanoate) | (S)-3-Methyl-2-oxopentanoate + CoA + NAD+ => 2-Methylbutanoyl-CoA + CO2 + NADH | cytosol | 1.2.1, 1.2.1.25 | PP_4401 and PP_4402 and PP_4403 and PP_4404 | -

Genes: PP_4065, PP_4067, PP_4066, PP_4401, PP_4402, PP_4403, PP_4404